output_orthofinder_from_UTI89 (PaulineGHG/aucomana): guanosine nucleotides degradation I
Organism: an organism or community that the file does not name
3 reactions and 6 genes.

1. UDP-sugar hydrolase (5'-nucleotidase) (RXN-7609)
   GMP + H2O -> guanosine + phosphate  (cytosol)
   Genes: SF0425

2. hypothetical protein YeiK (RXN0-363)
   xanthosine + H2O -> D-ribofuranose + xanthine  (cytosol)
   Genes: (SF0027) or (SF2247)

3. xanthine dehydrogenase iron-sulfur binding subunit (RXN0-901)
   xanthine + H2O + NAD+ <-> urate + NADH + H+  (cytosol)
   Genes: (SF2868) or (SF2869) or (SF2870)